One subsystem of Lactobacillus acetotolerans strain UBA5347 (Tjmoutinho/Lactobacillus), a genome-scale metabolic model of Lactobacillus acetotolerans: 4 reactions and 1 gene.
The model file names no subsystems; reactions are grouped by the subsystem or pathway that their identifiers have in BiGG, VMH, KEGG or MetaCyc, so a group may be only a fragment of its pathway.

reaction | equation | compartment | EC | gene rule | PMID
rxn07312 | S-Adenosyl-L-methionine + Cycloartenol <=> S-Adenosyl-homocysteine + H+ + 24-Methylenecycloartanol | cytosol | 2.1.1.41 | 1600_._20_._peg_._400 | -
S-Adenosyl-L-methionine:zymosterol C-methyltransferase | S-Adenosyl-L-methionine + Zymosterol <=> S-Adenosyl-homocysteine + H+ + Fecosterol | cytosol | 2.1.1.41 | 1600_._20_._peg_._400 | -
(S)-2,3-Epoxysqualene mutase (cyclizing, lanosterol-forming) | Lanosterol => Squalene 2,3-oxide | cytosol | 5.4.99.7 | - | -
squalene,NADPH:oxygen oxidoreductase (2,3-epoxidizing) | H2O + NADP + Squalene 2,3-oxide => NADPH + O2 + H+ + Supraene | cytosol | 1.14.13.132, 1.14.99.7 | - | -

Subsystem: Steroid biosynthesis